Nicotinate and nicotinamide metabolism in Lactobacillus sp. UMNPBX1
Subsystem of Lactobacillus sp. UMNPBX1 (Tjmoutinho/Lactobacillus), a genome-scale metabolic model of Lactobacillus sp. UMNPBX1. It holds 8 reactions and 7 genes.
The model file names no subsystems; reactions are grouped by the subsystem or pathway that their identifiers have in BiGG, VMH, KEGG or MetaCyc, so a group may be only a fragment of its pathway.

- H2O + Nicotinamide => NH3 + Niacin in the cytosol. Nicotinamide amidohydrolase (EC 3.5.1.19, 3.5.1.4), encoded by 2042046_._3_._peg_._1433.
- PPi + Nicotinate ribonucleotide <=> PRPP + Niacin in the cytosol. Nicotinate D-ribonucleotide:diphosphate phosphoribosyltransferase (EC 2.4.2.11), encoded by 2042046_._3_._peg_._622.
- H+ + PRPP + Quinolinate => CO2 + PPi + Nicotinate ribonucleotide in the cytosol. Nicotinate-nucleotide:pyrophosphate phosphoribosyltransferase (carboxylating) (EC 2.4.2.19), encoded by 2042046_._3_._peg_._89.
- ATP + Nicotinate ribonucleotide <=> PPi + Deamido-NAD in the cytosol. ATP:nicotinamide-nucleotide adenylyltransferase (EC 2.7.7.1, 2.7.7.18), encoded by 2042046_._3_._peg_._1113 or 2042046_._3_._peg_._1113.
- ATP + NH3 + Deamido-NAD => NAD + PPi + AMP + 2 H+ in the cytosol. deamido-NAD+:ammonia ligase (AMP-forming) (EC 6.3.1.5, 6.3.5.1), encoded by 2042046_._3_._peg_._623.
- ATP + N-Ribosylnicotinamide <=> ADP + H+ + Nicotinamide ribonucleotide in the cytosol. ATP:N-ribosylnicotinamide 5'-phosphotransferase (EC 2.7.1.22), encoded by 2042046_._3_._peg_._1220.
- ATP + Nicotinamide ribonucleotide <=> NAD + PPi in the cytosol. ATP:nicotinamide-nucleotide adenylyltransferase (EC 2.7.7.1, 2.7.7.18), encoded by 2042046_._3_._peg_._1113.
- ATP + NAD <=> NADP + ADP + H+ in the cytosol. ATP:NAD+ 2'-phosphotransferase (EC 2.7.1.23), encoded by 2042046_._3_._peg_._761.

Genes: 2042046_._3_._peg_._89, 2042046_._3_._peg_._1433, 2042046_._3_._peg_._1113, 2042046_._3_._peg_._622, 2042046_._3_._peg_._1220, 2042046_._3_._peg_._761, 2042046_._3_._peg_._623